# Cardiolipin Biosynthesis CL(20:5(5Z,8Z,11Z,14Z,17Z)/20:3(11Z,14Z,17Z)/20:2(11Z,14Z)/20:3(11Z,14Z,17Z)) (SMP0249063)

Organism: Homo sapiens
Category: Metabolite Pathway / Metabolic

## Description
Cardiolipin (CL) is an important component of the inner mitochondrial membrane where it constitutes about 20% of the total lipid composition. It is essential for the optimal function of numerous enzymes that are involved in mitochondrial energy metabolism (Wikipedia). Cardiolipin biosynthesis occurs mainly in the mitochondria, but there also exists an alternative synthesis route for CDP-diacylglycerol that takes place in the endoplasmic reticulum. This second route may supplement this pathway. All membrane-localized enzymes are coloured dark green in the image. First, dihydroxyacetone phosphate (or glycerone phosphate) from glycolysis is used by the cytosolic enzyme glycerol-3-phosphate dehydrogenase [NAD(+)] to synthesize sn-glycerol 3-phosphate. Second, the mitochondrial outer membrane enzyme glycerol-3-phosphate acyltransferase esterifies an acyl-group to the sn-1 position of sn-glycerol 3-phosphate to form 1-acyl-sn-glycerol 3-phosphate (lysophosphatidic acid or LPA). Third, the enzyme 1-acyl-sn-glycerol-3-phosphate acyltransferase converts LPA into phosphatidic acid (PA or 1,2-diacyl-sn-glycerol 3-phosphate) by esterifying an acyl-group to the sn-2 position of the glycerol backbone. PA is then transferred to the inner mitochondrial membrane to continue cardiolipin synthesis. Fourth, magnesium-dependent phosphatidate cytidylyltransferase catalyzes the conversion of PA into CDP-diacylglycerol. Fifth, CDP-diacylglycerol--glycerol-3-phosphate 3-phosphatidyltransferase synthesizes phosphatidylglycerophosphate (PGP). Sixth, phosphatidylglycerophosphatase and protein-tyrosine phosphatase dephosphorylates PGP to form phosphatidylglycerol (PG). Last, cardiolipin synthase catalyzes the synthesis of cardiolipin by transferring a phosphatidyl group from a second CDP-diacylglycerol to PG. It requires a divalent metal cation cofactor.

## Reactions among these elements
1. Dihydroxyacetone phosphate + NADH => Glycerol 3-phosphate + NAD; enzyme: Glycerol-3-phosphate dehydrogenase [NAD(+)], cytoplasmic (GPD1)
2. Eicosapentaenoyl-CoA + Glycerol 3-phosphate => Coenzyme A + LysoPA(20:5(5Z,8Z,11Z,14Z,17Z)/0:0); enzyme: Glycerol-3-phosphate acyltransferase (GPAM)

## Proteins
Glycerol-3-phosphate dehydrogenase [NAD(+)], cytoplasmic (GPD1, P21695); 1-Acyl-sn-glycerol-3-phosphate acyltransferase epsilon (AGPAT5, Q9NUQ2); Phosphatidate cytidylyltransferase 2 (CDS2, O95674); CDP-diacylglycerol--glycerol-3-phosphate 3-phosphatidyltransferase, mitochondrial (PGS1, Q32NB8); Phosphatidylglycerophosphatase and protein-tyrosine phosphatase 1 (PTPMT1, Q8WUK0); Cardiolipin synthase (CRLS1, Q9UJA2); Glycerol-3-phosphate acyltransferase

## Genes in the diagram
GPAM

## Metabolites
Coenzyme A; Cytidine monophosphate; Cytidine triphosphate; Dihydroxyacetone phosphate; Eicosapentaenoyl-CoA; Eicosatrienoyl-CoA; Glycerol 3-phosphate; Hydrogen Ion; LysoPA(20:5(5Z,8Z,11Z,14Z,17Z)/0:0); NAD; NADH; PG(16:0/16:0); Phosphate; Pyrophosphate; Water

## References
PMID 16678169, PMID 21173190, PMID 22409430, PMID 18238778, PMID 16460752, PMID 24549054, PMID 7772607, PMID 14702039, PMID 17974005